One subsystem of AGORA2 Helicobacter pylori B45, a genome-scale metabolic model of Helicobacter pylori B45, version 2.01: 23 reactions and 14 genes.
Reactions are grouped by the subsystem they have in other AGORA2 strains.

reaction | equation | compartment | EC | gene rule | PMID
4-amino-4-deoxychorismate synthase | chorismate + L-glutamine => 4-amino-4-deoxychorismate + L-glutamate | cytoplasm | 2.6.1.85 | 999629.3.1392_22.peg or 999629.3.395_21.peg | -
4-aminobenzoate synthase | 4-amino-4-deoxychorismate => 4-Aminobenzoate + proton + Pyruvate | cytoplasm | 4.1.3.38 | 999629.3.1392_22.peg | -
dihydropteroate synthase | 2-Amino-4-hydroxy-6-hydroxymethyl-7,8-dihydropteridine + 4-Aminobenzoate => Dihydropteroate + Water | cytoplasm | 2.5.1.15 | HPB45_RS00395 | -
dihydrofolate synthase | ATP + Dihydropteroate + L-glutamate => ADP + 7,8-Dihydrofolate + proton + hydrogenphosphate | cytoplasm | 6.3.2.12 | 999629.3.112_11_19.peg | -
dihydrofolate reductase | 7,8-Dihydrofolate + Nicotinamide adenine dinucleotide phosphate <=> Folate + Nicotinamide adenine dinucleotide phosphate - reduced | cytoplasm | 1.5.1.3 | HPB45_RS00395 | -
Dihydrofolate Reductase | 7,8-Dihydrofolate + proton + Nicotinamide adenine dinucleotide phosphate - reduced <=> Nicotinamide adenine dinucleotide phosphate + 5,6,7,8-Tetrahydrofolate | cytoplasm | 1.5.1.3 | 999629.3.87_13.peg | -
TetrahydrofolateL-glutamate gamma-ligase (ADP-forming) | ATP + L-glutamate + 5,6,7,8-Tetrahydrofolate => ADP + proton + hydrogenphosphate + Tetrahydrofolyl-[Glu](2) | cytoplasm | 6.3.2.17 | 999629.3.112_11_19.peg | -
dihydropteroate synthase | 2-Amino-4-hydroxy-6-hydroxymethyl-7,8-dihydropteridine diphosphate + 4-Aminobenzoate => Dihydropteroate + Diphosphate | cytoplasm | 2.5.1.15 | 999629.3.87_13.peg | -
Folylpolyglutamate Synthetase (10Fthf) | 10-Formyltetrahydrofolate + ATP + 4 L-glutamate => 10-formyltetrahydrofolate-[Glu](5) + ADP + 3 Water + proton + hydrogenphosphate | cytoplasm | 6.3.2.17 | HPB45_RS00525 and HPB45_RS00525 | -
Meso-diaminopimelate D-dehydrogenase | meso-2,6-Diaminoheptanedioate + Water + Nicotinamide adenine dinucleotide phosphate <=> proton + L-2-Amino-6-oxopimelate + Nicotinamide adenine dinucleotide phosphate - reduced + Ammonium | cytoplasm | 1.4.1.16 | 999629.3.1389.peg | -
Dihydroneopterin triphosphate pyrophosphatase | 7,8-dihydroneopterin 3-triphosphate(4-) + Water => Dihydroneopterin monophosphate + proton + Diphosphate | cytoplasm | 3.6.1.- | - | -
Dihydroneopterin monophosphate dephosphorylase | Dihydroneopterin monophosphate + Water => Dihydroneopterin + hydrogenphosphate | cytoplasm | 3.6.1.- | - | -
dihydroneopterin aldolase | Dihydroneopterin => 2-Amino-4-hydroxy-6-hydroxymethyl-7,8-dihydropteridine + glycolaldehyde | cytoplasm | 4.1.2.25 | 999629.3.295_7.peg or 999629.3.700_7.peg | -
2-amino-4-hydroxy-6-hydroxymethyldihydropteridine diphosphokinase | 2-Amino-4-hydroxy-6-hydroxymethyl-7,8-dihydropteridine + ATP => 2-Amino-4-hydroxy-6-hydroxymethyl-7,8-dihydropteridine diphosphate + AMP + proton | cytoplasm | 2.7.6.3 | 999629.3.1511.peg | -
5-Formethyltetrahydrofolate Cyclo-Ligase | 5-formyltetrahydrofolate(2-) + ATP => ADP + 5,10-Methenyltetrahydrofolate + hydrogenphosphate | cytoplasm | 6.3.3.2 | HPB45_RS03070 | -
Methenyltetrahydrofolate Cyclohydrolase | Water + 5,10-Methenyltetrahydrofolate <=> 10-Formyltetrahydrofolate + proton | cytoplasm | 3.5.4.9 | HPB45_RS05285 and HPB45_RS05285 | -
formyltetrahydrofolate deformylase | 10-Formyltetrahydrofolate + Water => Formate + proton + 5,6,7,8-Tetrahydrofolate | cytoplasm | 3.5.1.10 | HPB45_RS03825 | -
Methylenetetrahydrofolate Dehydrogenase (NADP) | 5,10-Methylenetetrahydrofolate + Nicotinamide adenine dinucleotide phosphate <=> 5,10-Methenyltetrahydrofolate + Nicotinamide adenine dinucleotide phosphate - reduced | cytoplasm | 1.5.1.5 | HPB45_RS05285 and HPB45_RS05285 | -
GTP 7, 8-8, 9-Dihydrolase | GTP + Water => Formamidopyrimidine nucleoside triphosphate | cytoplasm | 3.5.4.16 | HPB45_RS00895 | -
Formamidopyrimidine Nucleoside Triphosphate 7, 8-8, 9-Dihydrolase | Formamidopyrimidine nucleoside triphosphate + Water => 2,5-Diaminopyrimidine nucleoside triphosphate + Formate + proton | cytoplasm | 3.5.4.16 | HPB45_RS00895 | -
GTP 7, 8-8, 9-Dihydrolase | 2,5-Diaminopyrimidine nucleoside triphosphate => 2,5-Diamino-6-(5-triphosphoryl-3,4-trihydroxy-2-oxopentyl)- amino-4-oxopyrimidine | cytoplasm | 3.5.4.16 | HPB45_RS00895 | -
2-Amino-4-Hydroxy-6- (Erythro-1, 2, 3-Trihydroxypropyl) Dihydropteridine Triphosphate 7, 8-8, 9-Dihydrolase | 7,8-dihydroneopterin 3-triphosphate(4-) + Water => 2,5-Diamino-6-(5-triphosphoryl-3,4-trihydroxy-2-oxopentyl)- amino-4-oxopyrimidine | cytoplasm | 3.5.4.16 | HPB45_RS00895 | -
5-Methyltetrahydrofolate:NAD+ Oxidoreductase / Ec:1.5.1.20 | 5-Methyltetrahydrofolate + Nicotinamide adenine dinucleotide <=> 2 proton + 5,10-Methylenetetrahydrofolate + Nicotinamide adenine dinucleotide - reduced | cytoplasm | 1.5.1.20 | - | -

Subsystem: Folate metabolism